Generic genome-scale metabolic model of Homo sapiens (QuantitativeBiology/ai-hackathon-humangem): Fatty acid oxidation (part 3 of 3)
Organism: Homo sapiens
437 reactions and 70 genes.

reaction | equation | compartment | EC | gene rule | PMID
ELOVL fatty acid elongase (3-oxo-docosa-7,10,13,16,19-all-cis-pentaenoyl-CoA) | 3-oxo-docosa-7,10,13,16,19-all-cis-pentaenoyl-CoA + H+ + NADPH <=> 3(S)-hydroxy-docosa-7,10,13,16,19-all-cis-pentaenoyl-CoA + NADP+ | endoplasmic reticulum | 6.2.1.24 | ELOVL1 | 10970790
ELOVL fatty acid elongase | 3(S)-hydroxy-docosa-7,10,13,16,19-all-cis-pentaenoyl-CoA <=> 2-trans-7,10,13,16,19-all-cis-docosahexaenoyl-CoA + H2O | endoplasmic reticulum | 1.2.1.48 | ELOVL1 | 10970790
ELOVL fatty acid elongase (2-trans-7,10,13,16,19-all-cis-docosahexaenoyl-CoA) | 2-trans-7,10,13,16,19-all-cis-docosahexaenoyl-CoA + H+ + NADPH <=> (7Z,10Z,13Z,16Z,19Z)-docosapentaenoyl-CoA + NADP+ | endoplasmic reticulum | 1.14.11.18 | ELOVL1 | 10970790
3-hydroxyacyl-CoA dehydrogenase ((7Z,10Z,13Z,16Z,19Z)-docosapentaenoyl-CoA) | (7Z,10Z,13Z,16Z,19Z)-docosapentaenoyl-CoA + H+ + malonyl-CoA => 3-oxo-all-cis-6,9,12,15,18-tetracosapentaenoyl-CoA + CO2 + CoA | endoplasmic reticulum | 1.1.1.35 | ELOVL5 or ELOVL1 or ELOVL6 or ELOVL2 | 10970790
ELOVL fatty acid elongase (3-oxo-all-cis-6,9,12,15,18-tetracosapentaenoyl-CoA) | 3-oxo-all-cis-6,9,12,15,18-tetracosapentaenoyl-CoA + H+ + NADPH <=> 3(S)-hydroxy-tetracosa-9,12,15,18,21-all-cis-pentaenoyl-CoA + NADP+ | endoplasmic reticulum | 1.3.3.6 | ELOVL1 | 10970790
ELOVL fatty acid elongase | 3(S)-hydroxy-tetracosa-9,12,15,18,21-all-cis-pentaenoyl-CoA <=> 2-trans-9,12,15,18,21-all-cis-tetracosahexaenoyl-CoA + H2O | endoplasmic reticulum | 4.2.1.17 | ELOVL1 | 10970790
ELOVL fatty acid elongase (2-trans-9,12,15,18,21-all-cis-tetracosahexaenoyl-CoA) | 2-trans-9,12,15,18,21-all-cis-tetracosahexaenoyl-CoA + H+ + NADPH <=> (9Z,12Z,15Z,18Z,21Z)-tetracosapentaenoyl-CoA + NADP+ | endoplasmic reticulum | 2.3.1.199 | ELOVL1 | 10970790
(4Z,7Z,10Z,13Z,16Z,19Z)-docosahexaenoyl-CoA reduction | (4Z,7Z,10Z,13Z,16Z,19Z)-docosahexaenoyl-CoA + 3 H+ + NADPH <=> (7Z,10Z,13Z,16Z)-docosatetraenoyl-CoA + NADP+ | cytosol | - | - | 10970790
ELOVL fatty acid elongase ((7Z,10Z,13Z,16Z)-docosatetraenoyl-CoA) | (7Z,10Z,13Z,16Z)-docosatetraenoyl-CoA + malonyl-CoA => 3-oxo-all-cis-6,9,12,15,18-tetracosapentaenoyl-CoA + CO2 + CoA + H+ | cytosol | 2.3.1.199 | ELOVL5 or ELOVL4 or ELOVL6 or ELOVL2 | 10970790
ELOVL fatty acid elongase ((4Z,7Z,10Z,13Z,16Z,19Z)-docosahexaenoyl-CoA) | (4Z,7Z,10Z,13Z,16Z,19Z)-docosahexaenoyl-CoA + 3 H+ + NADPH <=> (7Z,10Z,13Z,16Z)-docosatetraenoyl-CoA + NADP+ | endoplasmic reticulum | 2.3.1.199 | ELOVL1 | 10970790
ELOVL fatty acid elongase ((7Z,10Z,13Z,16Z)...) | (7Z,10Z,13Z,16Z)-docosatetraenoyl-CoA + malonyl-CoA => 3-oxo-all-cis-6,9,12,15,18-tetracosapentaenoyl-CoA + CO2 + CoA + H+ | endoplasmic reticulum | 1.1.1.50 | ELOVL5 or ELOVL1 or ELOVL6 or ELOVL2 | 10970790
3beta-hydroxy-Delta(5)-steroid dehydrogenase (arachidonyl-CoA) | arachidonoyl-CoA + H+ + malonyl-CoA => 3-oxo-docosa-7,10,13,16-all-cis-tetraenoyl-CoA + CO2 + CoA | endoplasmic reticulum | 1.1.1.145 | ELOVL5 or ELOVL1 or ELOVL6 or ELOVL2 | 10970790
ELOVL fatty acid elongase (3-oxo-docosa-7,10,13,16-all-cis-tetraenoyl-CoA) | 3-oxo-docosa-7,10,13,16-all-cis-tetraenoyl-CoA + H+ + NADPH <=> 3(S)-hydroxy-docosa-7,10,13,16-all-cis-tetraenoyl-CoA + NADP+ | endoplasmic reticulum | 2.3.1.199 | ELOVL1 | 10970790
ELOVL fatty acid elongase | 3(S)-hydroxy-docosa-7,10,13,16-all-cis-tetraenoyl-CoA <=> (2E,7Z,10Z,13Z,16Z)-docosapentaenoyl-CoA + H2O | endoplasmic reticulum | 2.3.1.199 | ELOVL1 | 10970790
ELOVL fatty acid elongase (linoleoyl-CoA) | H+ + linoleoyl-CoA + malonyl-CoA => 3-oxoeicosa-cis,cis-11,14-dienoyl-CoA + CO2 + CoA | endoplasmic reticulum | 2.3.1.199 | ELOVL5 or ELOVL1 or ELOVL6 or ELOVL2 | 10970790
ELOVL fatty acid elongase (3-oxoeicosa-cis,cis-11,14-dienoyl-CoA) | 3-oxoeicosa-cis,cis-11,14-dienoyl-CoA + H+ + NADPH <=> (3S)-hydroxy-eicosa-cis,cis-11,14-dienoyl-CoA + NADP+ | endoplasmic reticulum | 2.3.1.199 | ELOVL1 | 10970790
ELOVL fatty acid elongase ((3S)-hydroxy-eicosa-cis,cis-11,14-dienoyl-CoA) | (3S)-hydroxy-eicosa-cis,cis-11,14-dienoyl-CoA <=> H2O + trans,cis,cis-2,11,14-eicosatrienoyl-CoA | endoplasmic reticulum | 2.3.1.199 | ELOVL1 | 10970790
ELOVL fatty acid elongase (trans,cis,cis-2,11,14-eicosatrienoyl-CoA) | H+ + NADPH + trans,cis,cis-2,11,14-eicosatrienoyl-CoA <=> (11Z,14Z)-eicosadienoyl-CoA + NADP+ | endoplasmic reticulum | 2.3.1.199 | ELOVL1 | 10970790
enoyl-CoA hydratase | 3alpha,7alpha,12alpha-trihydroxy-5beta-cholest-24-enoyl-CoA + H2O <=> 24(R),25(R)-varanoyl-CoA | peroxisome | 4.2.1.17 | EHHADH | 10709654
3-hydroxyacyl-CoA dehydrogenase | NAD+ + 24(R),25(R)-varanoyl-CoA <=> 3alpha,7alpha,12alpha-trihydroxy-5beta-24-oxocholestanoyl-CoA + H+ + NADH | peroxisome | 1.1.1.35 | EHHADH or HSD17B4 | 10709654
3-hydroxyacyl-CoA dehydrogenase | NAD+ + 24(R),25(R)-varanoyl-CoA <=> 3alpha,7alpha,12alpha-trihydroxy-5beta-24-oxocholestanoyl-CoA + H+ + NADH | cytosol | 1.1.1.35 | - | 10709654
acyl-CoA oxidase | FAD + cis-6-dodecenoyl-CoA => FADH2 + trans,cis-lauro-2,6-dienoyl-CoA | peroxisome | 1.3.3.6 | ACOX3 or ACOX1 or ACOX2 | 11356164, 7775433
acyl-CoA oxidase | 4-cis-decenoyl-CoA + O2 => H2O2 + 2-trans-4-cis-decadienoyl-CoA | mitochondria | 1.3.3.6 | ACOX1 | 11356164, 7775433
Reduction (C10:2->C10:1), Mitochondrial | H+ + NADPH + 2-trans-4-cis-decadienoyl-CoA => NADP+ + trans-3-decenoyl-CoA | mitochondria | 1.3.1.124 | DECR1 | 7818482
transport of 2-methylcrotonoyl-CoA into cytosol | tiglyl-CoA [mitochondria] <=> tiglyl-CoA [cytosol] | several | - | DBI | 20511713, 11859412, 16908521, 8001684
transport of (R)-3-hydroxybutanoyl-CoA into cytosol | (R)-3-hydroxybutanoyl-CoA [mitochondria] <=> (R)-3-hydroxybutanoyl-CoA [cytosol] | several | - | DBI | 20511713, 11859412, 16908521, 8001684
Transport of Decanoate (N-C10:0) into the E.R. by Diffusion | decanoic acid [cytosol] <=> decanoic acid [endoplasmic reticulum] | several | - | - | 20086080, 16829065, 19801636, 10446294
Fatty Acid Omega Oxidation (Mc10->W-Ohmc10), Endoplasmatic Reticulum | decanoic acid + H+ + NADPH + O2 => H2O + NADP+ + 10-hydroxydecanoic acid | endoplasmic reticulum | 1.14.14.- | CYP4F2 and CYP4F3 | 8596483
Transport of W-Hydroxydecanoic Acid by Diffusion | 10-hydroxydecanoic acid [endoplasmic reticulum] <=> 10-hydroxydecanoic acid [cytosol] | several | - | - | 10331655, 11478366
Fatty Acid Omega Oxidation (W-Ohmc10->Dc10) | H2O + 2 NAD+ + 10-hydroxydecanoic acid => 3 H+ + 2 NADH + sebacic acid | cytosol | - | ALDH3A2 and ADH5 | -
Activation of Sebacic Acidd | ATP + CoA + sebacic acid => AMP + PPi + sebacoyl-CoA | cytosol | - | - | 16103133
Transport of Sebacic Acid into Cytosol (Diffusion) | sebacic acid [peroxisome] <=> sebacic acid [cytosol] | several | - | PXMP2 | 20086080, 16829065, 19801636, 10446294, 19352492
Absorption Or Uptake of 13-Docosenoic Acid into Cells | ATP [cytosol] + cis-erucic acid [extracellular] + CoA [cytosol] => AMP [cytosol] + PPi [cytosol] + 13-docosenoyl-CoA [cytosol] | several | - | SLC27A5 or SLC27A6 or SLC27A1 or SLC27A2 or SLC27A3 or SLC27A4 | 16868315, 17901542, 16357361, 17495600
Transport of Docosanoic Acid by Diffusion | behenic acid [cytosol] <=> behenic acid [endoplasmic reticulum] | several | - | - | 10331655, 11478365
Fatty Acid Omega Oxidation by Hydroxylases (C22->C22Dc), Endoplasmatic Reticulum | behenic acid + 2 H+ + 3 NADPH + 3 O2 => 4 H2O + 3 NADP+ + docosanedioic acid | endoplasmic reticulum | 1.14.14.- | CYP4F2 and CYP4F3 | 15716582, 19783438
Transport of Docosanedioic Acid by Diffusion | docosanedioic acid [endoplasmic reticulum] <=> docosanedioic acid [cytosol] | several | - | - | 10331655, 11478366
Excretion of Docosanedioic Acid | docosanedioic acid [cytosol] <=> docosanedioic acid [extracellular] | several | - | - | 15716582
Fatty Acid Omega Oxidation (C22->W-Ohc22), Endoplasmatic Reticulum | behenic acid + H+ + NADPH + O2 => H2O + NADP+ + 22-hydroxydocosanoic acid | endoplasmic reticulum | 1.14.14.- | CYP4F2 and CYP4F3 | 15716582, 19783438
Transport of W-Hydroxydocosanoic Acid by Diffusion | 22-hydroxydocosanoic acid [endoplasmic reticulum] <=> 22-hydroxydocosanoic acid [cytosol] | several | - | - | 10331655, 11478366
Fatty Acid Omega Oxidation (W-Ohc22->C22Dc) | H2O + 2 NAD+ + 22-hydroxydocosanoic acid => 3 H+ + 2 NADH + docosanedioic acid | cytosol | - | ALDH3A2 and ADH5 | 15716582
Fatty Acid Beta Oxidation (C10:1->C8:0), Peroxisomal | (2E)-decenoyl-CoA + CoA + H2O + NAD+ => acetyl-CoA + H+ + NADH + octanoyl-CoA | peroxisome | - | ACAA1 and EHHADH and HSD17B4 | 20558530
Fatty Acid Beta Xoidation (C12:1->C10), Peroxisomal | (2E)-dodecenoyl-CoA + CoA + H2O + NAD+ => acetyl-CoA + decanoyl-CoA + H+ + NADH | peroxisome | - | ACAA1 and EHHADH and HSD17B4 | 10709653, 11296696, 11330072, 16766224
Fatty Acid Beta Oxidation (C16->C14), Mitochondrial | CoA + FAD + H2O + NAD+ + palmitoyl-CoA => acetyl-CoA + FADH2 + H+ + myristoyl-CoA + NADH | mitochondria | - | ACADVL and HADHA and HADHB | 20195903, 20490924, 17143551
Beta Oxidation of Long Chain Fatty Acid | 6 CoA + 6 FAD + 6 H2O + myristoyl-CoA + 6 NAD+ => 7 acetyl-CoA + 6 FADH2 + 6 H+ + 6 NADH | mitochondria | 1.3.8.7 | ACADM or ACADS | 2565344
trans-tetradec-2-enoyl-CoA reductase | myristoyl-CoA + NADP+ <=> (2E)-tetradecenoyl-CoA + H+ + NADPH | mitochondria | 1.3.1.38 | MECR | 12654921
Fatty Acid Beta Oxidation (C14->C12), Mitochondrial | CoA + FAD + H2O + myristoyl-CoA + NAD+ => acetyl-CoA + FADH2 + H+ + lauroyl-CoA + NADH | mitochondria | - | ACADVL and HADHA and HADHB | 20195903, 20490924, 17143551
trans-dodec-2-enoyl-CoA reductase | lauroyl-CoA + NADP+ <=> (2E)-dodecenoyl-CoA + H+ + NADPH | mitochondria | 1.3.1.38 | MECR | 12654921
Fatty Acid Beta Oxidation (C12->C10), Mitochondrial | CoA + FAD + H2O + lauroyl-CoA + NAD+ => acetyl-CoA + decanoyl-CoA + FADH2 + H+ + NADH | mitochondria | - | ACADM and ECHS1 and HADH and ACAA2 | 20195903, 20490924, 17143551
trans-dec-2-enoyl-CoA reductase | decanoyl-CoA + NADP+ <=> (2E)-decenoyl-CoA + H+ + NADPH | mitochondria | 1.3.1.38 | MECR | 12654921
Fatty Acid Beta Oxidation (C12->Ohc12), Mitochondrial | FAD + H2O + lauroyl-CoA => (S)-3-hydroxydodecanoyl-CoA + FADH2 | mitochondria | - | ACADM and ECHS1 | 1730577
diazepam binding inhibitor, acyl-CoA binding protein | (S)-3-hydroxydodecanoyl-CoA [mitochondria] <=> (S)-3-hydroxydodecanoyl-CoA [cytosol] | several | - | DBI | 20511713, 11859412, 16908521, 8001684
Fatty Acid Beta Oxidation (C14->C14Oh), Mitochondrial | FAD + H2O + myristoyl-CoA => (S)-3-hydroxytetradecanoyl-CoA + FADH2 | mitochondria | - | ACADVL and HADHA | 11427448
diazepam binding inhibitor, acyl-CoA binding protein | (S)-3-hydroxytetradecanoyl-CoA [mitochondria] <=> (S)-3-hydroxytetradecanoyl-CoA [cytosol] | several | - | DBI | 20511713, 11859412, 16908521, 8001684
Fatty Acid Beta Oxidation (C16->C16Oh), Mitochondrial | FAD + H2O + palmitoyl-CoA => FADH2 + 3-hydroxyhexadecanoyl-CoA | mitochondria | - | ACADVL and HADHA | 9510849, 10657369
Transport of 3-Hydroxyhexadecanoylcoa from Mitochondria into the Cytosol | 3-hydroxyhexadecanoyl-CoA [mitochondria] <=> 3-hydroxyhexadecanoyl-CoA [cytosol] | several | - | DBI | 20511713, 11859412, 16908521, 8001684
Fatty Acid Omega Oxidation (C16->W-Ohc16), Endoplasmatic Reticulum | H+ + NADPH + O2 + palmitate => 16-hydroxyhexadecanoic acid + H2O + NADP+ | endoplasmic reticulum | 1.14.14.- | CYP4F2 and CYP4F3 | 4703570, 9827430, 15060085
Transport of W-Hydroxypalmitic Acid by Diffusion | 16-hydroxyhexadecanoic acid [endoplasmic reticulum] <=> 16-hydroxyhexadecanoic acid [cytosol] | several | - | - | 10331655, 11478366
Fatty Acid Omega Oxidation (W-Ohc16->C16Dc) | 16-hydroxyhexadecanoic acid + H2O + 2 NAD+ => 3 H+ + 2 NADH + Hexadecanediocacid | cytosol | - | ALDH3A2 and ADH5 | 15060085, 4062873
Transport of Hexadecanedioc Acid by Diffusion | Hexadecanediocacid [cytosol] <=> Hexadecanediocacid [endoplasmic reticulum] | several | - | - | 10331655, 11478366
Fatty Acid Activation (C16Dc), Endoplasmatic Reticulum | ATP + CoA + Hexadecanediocacid => AMP + PPi + hexadecanedioyl-CoA | endoplasmic reticulum | 6.2.1.3 | ACSL5 | 15060085, 4062873
Transport of Hexadecanedioyl Coa | hexadecanedioyl-CoA [endoplasmic reticulum] <=> hexadecanedioyl-CoA [cytosol] | several | - | DBI | 20511713, 11859412, 16908521, 8001684
Transport of Hexadecanedioyl Coa | hexadecanedioyl-CoA [endoplasmic reticulum] => hexadecanedioyl-CoA [peroxisome] | several | - | DBI | 20511713, 11859412, 16908521, 8001684
Fatty Acid Beta Oxidation (C16Dc->C14Dc), Peroxisomal | CoA + FAD + H2O + NAD+ + hexadecanedioyl-CoA => acetyl-CoA + FADH2 + H+ + NADH + tetradecanedioyl-CoA | peroxisome | - | ACAA1 and EHHADH and HSD17B4 and ACOX1 | 15060085, 9827430
Fatty Acid Beta Oxidation (C14Dc->C12Dc), Peroxisomal | CoA + FAD + H2O + NAD+ + tetradecanedioyl-CoA => acetyl-CoA + FADH2 + H+ + NADH + dodecanedioyl-CoA | peroxisome | - | ACAA1 and EHHADH and HSD17B4 and ACOX1 | 15060085, 9827430, 12651823
Thioesterification of dodecanedioyl-CoA for Release into Cytosol | H2O + dodecanedioyl-CoA => CoA + H+ + dodecanedioic acid | peroxisome | 3.1.2.- | ACOT8 | 15007068, 18538142, 16141203
Transport of dodecanedioic acid by Diffusion | dodecanedioic acid [peroxisome] <=> dodecanedioic acid [cytosol] | several | - | PXMP2 | 20086080, 16829065, 19801636, 10446294, 19352492
Activation of dodecanedioic acid | ATP + CoA + dodecanedioic acid => AMP + PPi + dodecanedioyl-CoA | cytosol | - | - | 16103133
Fatty Acid Beta Oxidation (C12Dc->C10Dc), Peroxisomal | CoA + FAD + H2O + NAD+ + dodecanedioyl-CoA => acetyl-CoA + FADH2 + H+ + NADH + sebacoyl-CoA | peroxisome | - | ACAA1 and EHHADH and HSD17B4 and ACOX1 | 15060085, 9827430, 20543534
Fatty Acid Beta Oxidation (C10Dc->C8Dc) | CoA + FAD + H2O + NAD+ + sebacoyl-CoA => acetyl-CoA + FADH2 + H+ + NADH + suberyl-CoA | peroxisome | - | ACAA1 and EHHADH and HSD17B4 and ACOX1 | 15060085, 9827430
Fatty Acid Beta Oxidation (C8Dc->C6Dc), Peroxisomal | CoA + FAD + H2O + NAD+ + suberyl-CoA => acetyl-CoA + FADH2 + H+ + NADH + adipoyl-CoA | peroxisome | - | ACAA1 and EHHADH and HSD17B4 and ACOX1 | 15060085, 9827430
Production of Adipoyl Carnitine | L-carnitine + adipoyl-CoA <=> CoA + Adipoyl Carnitine | peroxisome | 2.3.1.137 | CROT | 15060085, 18264800, 20560540
Thioesterification of adipoyl-CoA for Release into Cytosol | H2O + adipoyl-CoA => CoA + H+ + adipic acid | peroxisome | 3.1.2.- | ACOT8 | 15007068, 18538142, 16141203
Transport into Cytosol (Diffusion) | adipic acid [peroxisome] <=> adipic acid [cytosol] | several | - | PXMP2 | 20086080, 16829065, 19801636, 10446294, 19352492
Activation of adipic acid for Formation of Adipoyl Carnitine | ATP + CoA + adipic acid => AMP + PPi + adipoyl-CoA | cytosol | - | - | 16103133
Fatty Acid Beta Oxidation (C6Dc->C4Dc), Peroxisomal | CoA + FAD + H2O + NAD+ + adipoyl-CoA => acetyl-CoA + FADH2 + H+ + NADH + succinyl-CoA | peroxisome | - | (ACOX1 or ACOX3) and (EHHADH or HSD17B4) and (ACAA1 or SCP2) | 15060085, 9827430
Production of Succinyl Carnitine | L-carnitine + succinyl-CoA <=> CoA + Succinyl Carnitine | peroxisome | 2.3.1.137 | CROT | 15060085, 18264800, 20560540
thioesterification of succinyl-CoA for release into cytosol | H2O + succinyl-CoA => CoA + H+ + succinate | peroxisome | 3.1.2.- | ACOT8 or ACOT4 | 15007068, 18538142, 16141203
Formation of 3-Hydroxy-Adipoyl Coa | FAD + H2O + adipoyl-CoA => FADH2 + 3-hydroxy-adipoyl-CoA | peroxisome | 1.3.3.6, 4.2.1.17 | (EHHADH and ACOX1) or (ECH1 and ACOX1) | 2739576
Formation of 3-Hydroxy-Adipate | H2O + 3-hydroxy-adipoyl-CoA => CoA + H+ + 3-Hydroxy-Adipate | peroxisome | - | - | 2739576
Thioesterification of suberyl-CoA for Release into Cytosol | H2O + suberyl-CoA => CoA + H+ + suberic acid | peroxisome | 3.1.2.- | ACOT8 | 15007068, 18538142, 16141203
Transport of suberic acid into Cytosol (Diffusion) | suberic acid [peroxisome] <=> suberic acid [cytosol] | several | - | PXMP2 | 20086080, 16829065, 19801636, 10446294, 19352492
Activation of suberic acid for Formation of Suberyl Carnitine | ATP + CoA + suberic acid => AMP + PPi + suberyl-CoA | cytosol | - | - | 16103133
Production of Suberyl Carnitine | L-carnitine + suberyl-CoA <=> CoA + Suberyl Carnitine | peroxisome | 2.3.1.137 | CROT | 15060085, 18264800, 20560540
Formation of 3-Hydoxy-Suberyl Coa | FAD + H2O + suberyl-CoA => FADH2 + 3-hydoxy-suberyl-CoA | peroxisome | 1.3.3.6, 4.2.1.17 | (ACOX1 or ACOX3) and (EHHADH or HSD17B4) | -
Formation of 3-hydoxy-suberic acid | H2O + 3-hydoxy-suberyl-CoA => CoA + H+ + 3-hydoxy-suberic acid | peroxisome | - | - | -
Production of Sebacoyl Carnitine | L-carnitine + sebacoyl-CoA <=> CoA + Sebacoyl Carnitine | peroxisome | 2.3.1.137 | CROT | 15060085, 18264800, 20560540
Thioesterification of Sebacoylcoa for Release into Cytosol | H2O + sebacoyl-CoA => CoA + H+ + sebacic acid | peroxisome | 3.1.2.- | ACOT8 | 15007068, 18538142, 16141203
Formation of 3-Hydroxy-Sebacoyl Coa | FAD + H2O + sebacoyl-CoA => FADH2 + 3-hydroxy-sebacoyl-CoA | peroxisome | 1.3.3.6, 4.2.1.17 | (EHHADH and ACOX1) or (ECH1 and ACOX1) | 8295400, 14708889, 1444166
Formation of 3-hydroxy-sebacic acid | H2O + 3-hydroxy-sebacoyl-CoA => CoA + H+ + 3-hydroxy-sebacic acid | peroxisome | - | - | 8295400, 14708889, 1444166
Production of Dodecanedioyl Carnitine | L-carnitine + dodecanedioyl-CoA <=> CoA + Dodecanedioyl Carnitine | peroxisome | 2.3.1.137 | CROT | 15060085, 18264800, 20560540
Fatty Acid Beta Oxidation (C17->C15), Mitochondrial | CoA + FAD + H2O + heptadecanoyl-CoA + NAD+ => acetyl-CoA + FADH2 + H+ + NADH + pentadecanoyl-CoA | mitochondria | - | ACADVL and HADHA and HADHB | 18391478
Beta Oxidation of Long Chain Fatty Acid (Odd Chain) | 6 CoA + 6 FAD + 6 H2O + 6 NAD+ + pentadecanoyl-CoA => 6 acetyl-CoA + 6 FADH2 + 6 H+ + 6 NADH + propanoyl-CoA | mitochondria | 1.3.8.7 | ACADM or ACADS | 2565344
Fatty Acid Beta Oxidation (C15->C13), Mitochondrial | CoA + FAD + H2O + NAD+ + pentadecanoyl-CoA => acetyl-CoA + FADH2 + H+ + NADH + tridecanoyl-CoA | mitochondria | - | ACADVL and HADHA and HADHB | 18391478
Fatty Acid Beta Oxidation (C13->C11), Mitochondrial | CoA + FAD + H2O + NAD+ + tridecanoyl-CoA => acetyl-CoA + FADH2 + H+ + NADH + undecanoyl-CoA | mitochondria | - | ACADVL and HADHA and HADHB | 18391478
Fatty Acid Beta Oxidation (C11->C9), Mitochondrial | CoA + FAD + H2O + NAD+ + undecanoyl-CoA => acetyl-CoA + FADH2 + H+ + NADH + nonanoyl-CoA | mitochondria | - | ACADM and ECHS1 and HADH and ACAA2 | 18391478
Fatty Acid Beta Oxidation (C9->C7), Mitochondrial | CoA + FAD + H2O + NAD+ + nonanoyl-CoA => acetyl-CoA + FADH2 + H+ + heptanoyl-CoA + NADH | mitochondria | - | ACADM and ECHS1 and HADH and ACAA2 | 18391478
Fatty Acid Beta Oxidation (C7->C5), Mitochondrial | CoA + FAD + H2O + heptanoyl-CoA + NAD+ => acetyl-CoA + FADH2 + H+ + NADH + pentanoyl-CoA | mitochondria | - | ACADM and ECHS1 and HADH and ACAA2 | 18391478
Fatty Acid Beta Oxidation (C5->C3), Mitochondrial | CoA + FAD + H2O + NAD+ + pentanoyl-CoA => acetyl-CoA + FADH2 + H+ + NADH + propanoyl-CoA | mitochondria | - | ACADS and ECHS1 and HADH and ACAA2 | 10200137
Fatty Acid Beta Oxidation (C22:5->C22:6), Mitochondrial | (4Z,7Z,10Z,13Z,16Z)-docosapentaenoyl-CoA + FAD => FADH2 + 2,4,7,10,13,16-docosahexenoyl-CoA | mitochondria | 1.3.8.- | ACADVL | 17374501
Fatty Acid Beta Oxidation (C22:6->C22:5), Mitochondrial | H+ + NADPH + 2,4,7,10,13,16-docosahexenoyl-CoA => NADP+ + 3,7,10,13,16-docosapentenoyl-CoA | mitochondria | 1.3.1.124 | DECR1 | 7818482
Isomerization (C22:5), Mitochondrial | 3,7,10,13,16-docosapentenoyl-CoA => (2E,7Z,10Z,13Z,16Z)-docosapentaenoyl-CoA | mitochondria | 5.3.3.8 | ECI1 | 15351645
Fatty Acid Beta Oxidation (C22:5->C20:4), Mitochondrial | (2E,7Z,10Z,13Z,16Z)-docosapentaenoyl-CoA + CoA + H2O + NAD+ => acetyl-CoA + arachidonoyl-CoA + H+ + NADH | mitochondria | - | HADHA and HADHB | 20195903, 20490924, 17143551
Fatty Acid Beta Oxidation (C22:6->C22:7), Mitochondrial | (4Z,7Z,10Z,13Z,16Z,19Z)-docosahexaenoyl-CoA + FAD => FADH2 + 2,4,7,10,13,16,19-docosaheptenoyl-CoA | mitochondria | 1.3.8.- | ACADVL | 17374501
Fatty Acid Beta Oxidation (C22:7->C22:6), Mitochondrial | H+ + NADPH + 2,4,7,10,13,16,19-docosaheptenoyl-CoA => NADP+ + 3,7,10,13,16,19-docosahexenoyl-CoA | mitochondria | 1.3.1.124 | DECR1 | 7818482
Isomerization (C22:6), Mitochondrial | 3,7,10,13,16,19-docosahexenoyl-CoA => 2,7,10,13,16,19-docosahexenoyl-CoA | mitochondria | 5.3.3.8 | ECI1 | 15351645
Fatty Acid Beta Oxidation (C22:6->C20:5), Mitochondrial | CoA + H2O + NAD+ + 2,7,10,13,16,19-docosahexenoyl-CoA => (5Z,8Z,11Z,14Z,17Z)-eicosapentaenoyl-CoA + acetyl-CoA + H+ + NADH | mitochondria | - | ACADVL and HADHA and HADHB | 20195903, 20490924, 17143551
Fatty Acid Beta Oxidation (C24:1->C22:1), Peroxisomal | (15Z)-tetracosenoyl-CoA + CoA + FAD + H2O + NAD+ => acetyl-CoA + FADH2 + H+ + NADH + 13-docosenoyl-CoA | peroxisome | - | ACAA1 and EHHADH and HSD17B4 and ACOX1 | 20626744
Fatty Acid Beta Oxidation (C22:1->C20:1), Peroxisomal | CoA + FAD + H2O + NAD+ + 13-docosenoyl-CoA => acetyl-CoA + FADH2 + H+ + NADH + 11-eicosenoyl-CoA | peroxisome | - | ACAA1 and EHHADH and HSD17B4 and ACOX1 | 20626744
Fatty Acid Beta Xoidation (C20:1->C18:1), Peroxisomal | CoA + FAD + H2O + NAD+ + 11-eicosenoyl-CoA => acetyl-CoA + FADH2 + H+ + NADH + 9-octadecenoyl-CoA | peroxisome | - | ACAA1 and EHHADH and HSD17B4 and ACOX1 | 20626744, 3821403
Fatty Acid Beta Xoidation (C18:1->C16:1), Peroxisomal | CoA + FAD + H2O + NAD+ + 9-octadecenoyl-CoA => 7-hexadecenoyl-CoA + acetyl-CoA + FADH2 + H+ + NADH | peroxisome | - | ACAA1 and EHHADH and HSD17B4 and ACOX1 | 10709653, 11296696, 11330072, 16766224, 3821403
Fatty Acid Beta Xoidation (C16:1->C14:1), Peroxisomal | 7-hexadecenoyl-CoA + CoA + FAD + H2O + NAD+ => 5-tetradecenoyl-CoA + acetyl-CoA + FADH2 + H+ + NADH | peroxisome | - | ACAA1 and EHHADH and HSD17B4 and ACOX1 | 10709653, 11296696, 11330072, 16766224
Fatty Acid Beta Xoidation (C14:1->C12:1), Peroxisomal | 5-tetradecenoyl-CoA + CoA + FAD + H2O + NAD+ => (3Z)-dodecenoyl-CoA + acetyl-CoA + FADH2 + H+ + NADH | peroxisome | - | ACAA1 and EHHADH and HSD17B4 and ACOX1 | 10709653, 11296696, 11330072, 16766224
Fatty Acid Beta Oxidation (C5->C5Oh), Mitochondrial | 3-methylcrotonyl-CoA + H2O => 3-hydroxyisovaleryl-CoA | mitochondria | 4.2.1.- | AUH | 8582058
Transport of 3-Hydroxyisovalerylcoa from Mitochondria into the Cytosol | 3-hydroxyisovaleryl-CoA [mitochondria] <=> 3-hydroxyisovaleryl-CoA [cytosol] | several | - | DBI | 20511713, 11859412, 16908521, 8001684
Fatty Acid Beta Oxidation (C9Br->C7Br), Mitochondrial | CoA + FAD + H2O + NAD+ + 4,8-dimethylnonanoyl-CoA => acetyl-CoA + FADH2 + H+ + NADH + 2,6-dimethylheptanoyl-CoA | mitochondria | - | ACADM | 9469587, 9714723, 11591435
Fatty Acid Beta Oxidation Trans (C18:2->C16:2), Mitochondrial | (6Z,9Z)-octadecadienoyl-CoA + CoA + FAD + H2O + NAD+ => acetyl-CoA + FADH2 + H+ + NADH + trans7,10-hexadecadienoyl-CoA | mitochondria | - | ACADVL and HADHA and HADHB | 20195903, 20490924, 17143551
Fatty Acid Beta Oxidation (C16:2->C16:2Oh), Mitochondrial | FAD + H2O + trans7,10-hexadecadienoyl-CoA => FADH2 + 3-hydroxy trans7,10-hexadecadienoyl-CoA | mitochondria | - | ACADVL and HADHA | 21281499
diazepam binding inhibitor, acyl-CoA binding protein | 3-hydroxy trans7,10-hexadecadienoyl-CoA [mitochondria] <=> 3-hydroxy trans7,10-hexadecadienoyl-CoA [cytosol] | several | - | DBI | 20511713, 11859412, 16908521, 8001684
Fatty Acid Beta Oxidation Trans (C16:2->C14:2), Mitochondrial | CoA + FAD + H2O + NAD+ + trans7,10-hexadecadienoyl-CoA => acetyl-CoA + FADH2 + H+ + NADH + trans5,8tetradecadienoyl-CoA | mitochondria | - | ACADVL and HADHA and HADHB | 20195903, 20490924, 17143551
Fatty Acid Beta Oxidation (C14:2->C14:2Oh), Mitochondrial | FAD + H2O + trans5,8tetradecadienoyl-CoA => FADH2 + 3-hydroxy trans5,8tetradecadienoyl-CoA | mitochondria | - | ACADVL and HADHA | 21281499
diazepam binding inhibitor, acyl-CoA binding protein | 3-hydroxy trans5,8tetradecadienoyl-CoA [mitochondria] <=> 3-hydroxy trans5,8tetradecadienoyl-CoA [cytosol] | several | - | DBI | 20511713, 11859412, 16908521, 8001684
Fatty Acid Beta Oxidation Trans (C14:2->C12:2), Mitochondrial | CoA + FAD + H2O + NAD+ + trans5,8tetradecadienoyl-CoA => acetyl-CoA + FADH2 + H+ + NADH + trans3,6dodecadienoyl-CoA | mitochondria | - | ACADVL and HADHA and HADHB | 20195903, 20490924, 17143551
Isomerization Trans (C12:2), Mitochondrial | trans3,6dodecadienoyl-CoA => trans2,6dodecadienoyl-CoA | mitochondria | 5.3.3.8 | ECI1 | 15351645
Fatty Acid Beta Oxidation Trans (C12:2->C10:1), Mitochondrial | CoA + H2O + NAD+ + trans2,6dodecadienoyl-CoA => acetyl-CoA + H+ + NADH + trans4decenoyl-CoA | mitochondria | - | ECHS1 and HADH and ACAA2 | 20195903, 20490924, 17143551
Fatty Acid Beta Oxidation Trans (C10:1->C10:2), Mitochondrial | FAD + trans4decenoyl-CoA => FADH2 + cis2trans4decadienoyl-CoA | mitochondria | 1.3.8.7 | ACADM | 15337167
Fatty Acid Beta Oxidation Trans (C10:2->C10:1), Mitochondrial | H+ + NADPH + cis2trans4decadienoyl-CoA => NADP+ + trans-3-decenoyl-CoA | mitochondria | 1.3.1.124 | DECR1 | 7818482
Hydrolysis of Trans7, 10-Hexadecadienoylcoa to 7Z, 10Z-Hexadecadienoic Acid | H2O + trans7,10-hexadecadienoyl-CoA => CoA + H+ + 7Z,10Z-hexadecadienoic acid | mitochondria | 3.1.2.2 | ACOT7 or ACOT8 or ACOT13 or ACOT2 | 11755680
transport of glutaryl-CoA from mitochondria into cytosol | glutaryl-CoA [mitochondria] <=> glutaryl-CoA [cytosol] | several | - | DBI | 20511713, 11859412, 16908521, 8001684
transport of (S)-3-hydroxydecanoyl-CoA from mitochondria into the cytosol | (S)-hydroxydecanoyl-CoA [mitochondria] <=> (S)-hydroxydecanoyl-CoA [cytosol] | several | - | DBI | 20511713, 11859412, 16908521, 8001684
transport of isovaleryl-CoA from mitochondria into cytosol | isovaleryl-CoA [mitochondria] => isovaleryl-CoA [cytosol] | several | - | DBI | 20511713, 11859412, 16908521, 8001684
Uptake of Vaccenic Acid | ATP [cytosol] + cis-vaccenic acid [extracellular] + CoA [cytosol] => AMP [cytosol] + PPi [cytosol] + 11-octadecenoyl-CoA [cytosol] | several | - | SLC27A5 or SLC27A6 or SLC27A1 or SLC27A2 or SLC27A3 or SLC27A4 | 16868315, 17901542, 16357361, 17495600
Activation of Succinate | ATP + CoA + succinate => AMP + PPi + succinyl-CoA | cytosol | - | - | 16103133
Hydrolysis of tetradecadienoyl-CoA to Cis-5, 8-Tetradecadienoic Acid | H2O + tetradecadienoyl-CoA => CoA + H+ + cia-5,8, tetradecadienoic acid | cytosol | 3.1.2.2 | - | -
hydrolysis of fatty acyl-CoA (14:1) | H2O + tetradecenoyl-CoA (N-C14:1) => (9E)-tetradecenoic acid + CoA + H+ | cytosol | 3.1.2.2 | ACOT1 | -
Hexanoyl-CoA hydrolase | H2O + hexanoyl-CoA => CoA + H+ + hexanoic acid | cytosol | 3.1.2.2 | ACOT12 | 8371066
Formation of 5-Hydroxy-Hexanoate | H+ + hexanoic acid + NADPH + O2 => H2O + NADP+ + 5-hydroxyhexanoic acid | cytosol | - | - | 8371066
Formation of 7-Hydroxy-Octanoate | H+ + NADPH + O2 + octanoic acid => H2O + NADP+ + 7-Hydroxy-Octanoate | cytosol | - | - | 8799296, 2094705
Formation of Ethylmalonyl Coa | butyryl-CoA + CO2 => H+ + ethylmalonyl-CoA | cytosol | - | - | 500826, 8283379, 22133302, 8725270
Formation of ethylmalonic acid | H2O + ethylmalonyl-CoA => CoA + H+ + ethylmalonic acid | cytosol | - | - | 500826, 8283379, 22133302, 8725270
Formation of Methyl-Succinyl Coa | ethylmalonyl-CoA => methyl-succinyl-CoA | cytosol | 1.1.1.27 | - | 8799296, 2094705
Formation of Methyl-Succinate | H2O + methyl-succinyl-CoA => CoA + H+ + Methyl-Succinate | cytosol | - | - | 8799296, 2094705
Dehydrogenation of Heptadecanoyl Coa | FAD + heptadecanoyl-CoA => FADH2 + trans-delta-2-heptadecanoyl-CoA | mitochondria | 1.3.8.8 | ACADL | -
Hydrolysis of Heptadecenoyl Coa | H2O + trans-delta-2-heptadecanoyl-CoA => CoA + H+ + trans-delta-2-heptadecanoic acid | mitochondria | 3.1.2.2 | ACOT7 or ACOT8 or ACOT13 or ACOT2 | 11755680
acyl-CoA thioesterase (trans,cis,cis-2,11,14...) | H2O + trans,cis,cis-2,11,14-eicosatrienoyl-CoA => CoA + H+ + trans,cis,cis-2,11,14-eicosatrienoic acid | cytosol | 3.1.2.2 | ACOT7 or ACOT13 or ACOT11 or ACOT1 | 11755680